One subsystem of AGORA2 Bacillus thuringiensis serovar andalousiensis BGSC 4AW1, a genome-scale metabolic model of Bacillus thuringiensis serovar andalousiensis BGSC 4AW1, version 2.01: 33 reactions and 39 genes.

1. 6-phospho-beta-glucosidase, EC 3.2.1.86
   H2O + Salicin 6-phosphate => 2-(Hydroxymethyl)phenol + D-Glucose 6-phosphate  (cytosol)
   Genes: BTHUR0009_RS25250

2. alpha-D-Glucose 6-phosphate ketol-isomerase, EC 5.3.1.9
   D-Glucose 6-phosphate <=> beta-D-glucose 6-phosphate  (cytosol)
   Genes: BTHUR0009_RS23710

3. beta-D-Glucose 6-phosphate ketol-isomerase, EC 5.3.1.9
   beta-D-glucose 6-phosphate <=> D-Fructose 6-phosphate  (cytosol)
   Genes: BTHUR0009_RS23710

4. Phosphofructokinase, EC 2.7.1.11
   ATP + D-Fructose 6-phosphate => ADP + D-Fructose 1,6-bisphosphate + H+  (cytosol)
   Genes: 527032.3.254_22.peg

5. Fructose-Bisphosphate Aldolase, EC 4.1.2.13
   D-Fructose 1,6-bisphosphate <=> Dihydroxyacetone phosphate + Glyceraldehyde 3-phosphate  (cytosol)
   Genes: 527032.3.907_5.peg

6. Triose-Phosphate Isomerase, EC 5.3.1.1
   Dihydroxyacetone phosphate <=> Glyceraldehyde 3-phosphate  (cytosol)
   Genes: 527032.3.707_45.peg

7. glyceraldehyde-3-phosphate dehydrogenase (NADP+) irreversible
   Glyceraldehyde 3-phosphate + H2O + NADP+ => 3-Phospho-D-glycerate + 2 H+ + NADPH  (cytosol)
   Genes: BTHUR0009_RS04165

8. Phosphoglycerate Kinase, EC 2.7.2.3
   3-Phospho-D-glycerate + ATP <=> 3-Phospho-D-glyceroyl phosphate + ADP  (cytosol)
   Genes: 527032.3.708_30.peg

9. Glyceraldehyde-3-Phosphate Dehydrogenase, EC 1.2.1.12, 1.2.1.59
   Glyceraldehyde 3-phosphate + NAD+ + phosphate <=> 3-Phospho-D-glyceroyl phosphate + H+ + NADH  (cytosol)
   Genes: 527032.3.709_11.peg

10. D-Glyceraldehyde-3-phosphate:NADP+ oxidoreductase(phosphorylating), EC 1.2.1.13, 1.2.1.59
   Glyceraldehyde 3-phosphate + NADP+ + phosphate <=> 3-Phospho-D-glyceroyl phosphate + H+ + NADPH  (cytosol)
   Genes: 527032.3.2005_12.peg

11. Phosphoglycerate Mutase, EC 5.4.2.1, 5.4.2.11, 5.4.2.12
   D-Glycerate 2-phosphate <=> 3-Phospho-D-glycerate  (cytosol)
   Genes: 527032.3.3711_33.peg or 527032.3.5259_33.peg or 527032.3.706_34.peg

12. Fructose-Bisphosphatase, EC 3.1.3.11
   D-Fructose 1,6-bisphosphate + H2O => D-Fructose 6-phosphate + phosphate  (cytosol)
   Genes: 527032.3.538_10.peg or 527032.3.904_10.peg

13. Glucose-6-Phosphate Isomerase, EC 5.3.1.9
   D-Glucose 6-phosphate <=> D-Fructose 6-phosphate  (cytosol)
   Genes: 527032.3.464_27.peg

14. Salicin 6 phosphate glucohydrolase, EC 3.2.1.86
   H2O + Salicin 6-phosphate => 2-(Hydroxymethyl)phenol + beta-D-glucose 6-phosphate  (cytosol)
   Genes: BTHUR0009_RS25250

15. Arbutin 6-phosphate glucohydrolase, EC 3.2.1.86
   Arbutin 6-phosphate + H2O => D-Glucose 6-phosphate + Hydroquinone  (cytosol)
   Genes: BTHUR0009_RS25250

16. Arbutin 6-phosphate glucohydrolase, EC 3.2.1.86
   Arbutin 6-phosphate + H2O => beta-D-glucose 6-phosphate + Hydroquinone  (cytosol)
   Genes: BTHUR0009_RS25250

17. alcohol dehydrogenase (ethanol), EC 1.1.1.1, 1.1.1.71
   Ethanol + NAD+ <=> Acetaldehyde + H+ + NADH  (cytosol)
   Genes: BTHUR0009_RS21370 or BTHUR0009_RS12885 or BTHUR0009_RS10885

18. Aldehyde Dehydrogenase (Acetaldehyde, NAD), EC 1.2.1.3, 1.2.1.5
   Acetaldehyde + H2O + NAD+ => Acetate + 2 H+ + NADH  (cytosol)
   Genes: BTHUR0009_RS17380 or BTHUR0009_RS06175

19. Acetyl Coenzyme A Synthetase, EC 6.2.1.1
   Acetate + ATP + CoA => Acetyl-CoA + AMP + Diphosphate  (cytosol)
   Genes: BTHUR0009_RS22320

20. pyruvate dehydrogenase (dihydrolipoamide) reversible, EC 2.3.1.12
   S-Acetyldihydrolipoamide + CoA <=> Acetyl-CoA + dihydrolipoamide  (cytosol)
   Genes: BTHUR0009_RS18760 or BTHUR0009_RS13220

21. pyruvate dehydrogenase (dihydrolipoamide dehydrogenase), EC 1.8.1.4
   dihydrolipoamide + NAD+ => H+ + lipoamide + NADH  (cytosol)
   Genes: BTHUR0009_RS19840 or BTHUR0009_RS18765 or BTHUR0009_RS13225

22. Thiamin diphosphate carboxylase
   Acetaldehyde + Thiamine diphosphate <=> Hydroxy ethyl Thiamin diphosphate  (cytosol)
   Genes: BTHUR0009_RS11770

23. aldehyde dehydrogenase D glyceraldehyde NAD
   D-Glyceraldehyde + H2O + NAD+ => D-glycerate + 2 H+ + NADH  (cytosol)
   Genes: BTHUR0009_RS06175 or BTHUR0009_RS17380

24. 6-phospho-beta-glucosidase, EC 3.2.1.86
   6-Phospho-beta-D-glucosyl-(1,4)-D-glucose + H2O => D-Glucose 6-phosphate + D-glucose  (cytosol)
   Genes: BTHUR0009_RS25250

25. Hexokinase (D-Glucose:ATP), EC 2.7.1.1, 2.7.1.2
   ATP + D-glucose => ADP + D-Glucose 6-phosphate + H+  (cytosol)
   Genes: BTHUR0009_RS20425

26. Enolase, EC 4.2.1.11
   D-Glycerate 2-phosphate <=> H2O + Phosphoenolpyruvate  (cytosol)
   Genes: 527032.3.705_3.peg

27. Pyruvate Kinase, EC 2.7.1.40
   ADP + H+ + Phosphoenolpyruvate => ATP + Pyruvate  (cytosol)
   Genes: 527032.3.255_36.peg or 527032.3.4652_36.peg

28. L-Lactate Dehydrogenase, EC 1.1.1.27
   L-lactate + NAD+ <=> H+ + NADH + Pyruvate  (cytosol)
   Genes: BTHUR0009_RS24275 or BTHUR0009_RS23480 or BTHUR0009_RS08980

29. phosphoenolpyruvate synthase, EC 2.7.9.2
   ATP + H2O + Pyruvate => AMP + 2 H+ + Phosphoenolpyruvate + phosphate  (cytosol)
   Genes: BTHUR0009_RS13385

30. fructose-1-phosphate kinase, EC 2.7.1.56
   ATP + D-Fructose 1-phosphate => ADP + D-Fructose 1,6-bisphosphate + H+  (cytosol)
   Genes: BTHUR0009_RS18085 and unknown gene

31. glucose-1-phosphate adenylyltransferase, EC 2.7.7.27
   ATP + D-Glucose 1-phosphate + H+ => ADP alpha-D-glucoside(2-) + Diphosphate  (cytosol)
   Genes: BTHUR0009_RS23495 and BTHUR0009_RS23490

32. ATPD-glucose 6-phosphotransferase, EC 2.7.1.1
   ATP + beta D-glucose => ADP + beta-D-glucose 6-phosphate + H+  (cytosol)
   Genes: BTHUR0009_RS20425

33. Phosphofructokinase, EC 2.7.1.11
   ATP + D-Tagatose 6-phosphate => ADP + H+ + D-Tagatose 1,6-biphosphate  (cytosol)
   Genes: (BTHUR0009_RS18085 and unknown gene) or BTHUR0009_RS22655

Genes: BTHUR0009_RS25250, BTHUR0009_RS22320, BTHUR0009_RS21370, BTHUR0009_RS12885, BTHUR0009_RS10885, BTHUR0009_RS17380, BTHUR0009_RS06175, BTHUR0009_RS04165, 527032.3.705_3.peg, 527032.3.907_5.peg, 527032.3.538_10.peg, 527032.3.904_10.peg, BTHUR0009_RS18085, BTHUR0009_RS23710, 527032.3.709_11.peg, 527032.3.2005_12.peg, BTHUR0009_RS23495, BTHUR0009_RS23490, BTHUR0009_RS20425, BTHUR0009_RS24275, BTHUR0009_RS23480, BTHUR0009_RS08980, BTHUR0009_RS18760, BTHUR0009_RS13220, BTHUR0009_RS19840, BTHUR0009_RS18765, BTHUR0009_RS13225, 527032.3.254_22.peg, BTHUR0009_RS22655, 527032.3.464_27.peg, 527032.3.708_30.peg, 527032.3.3711_33.peg, 527032.3.5259_33.peg, 527032.3.706_34.peg, BTHUR0009_RS13385, 527032.3.255_36.peg, 527032.3.4652_36.peg, BTHUR0009_RS11770, 527032.3.707_45.peg

Subsystem: Glycolysis/gluconeogenesis